Glycine, serine, alanine, and threonine metabolism in Odoribacter laneus YIT 12061
Subsystem of EMBL GEMs Odoribacter laneus YIT 12061, a genome-scale metabolic model of Odoribacter laneus YIT 12061. It holds 3 reactions and 3 genes.
The model file names no subsystems; reactions are grouped by the subsystem or pathway that their identifiers have in BiGG, VMH, KEGG or MetaCyc, so a group may be only a fragment of its pathway.

reaction | equation | compartment | EC | gene rule | PMID
GLYATi: Glycine C acetyltransferase  irreversible | L-2-Amino-3-oxobutanoate + CoA → Acetyl-CoA + Glycine | cytosol | 2.3.1.37 | kbl [WP_009137031_1] | -
THRA2i: L-allo-Threonine Aldolase | L-Allo-threonine → Acetaldehyde + Glycine | cytosol | 4.1.2.5 | glyA [WP_009135336_1] or WP_009136657.1 | -
THRAi: Threonine aldolase | L-Threonine → Acetaldehyde + Glycine | cytosol | 4.1.2.5 | glyA [WP_009135336_1] or WP_009136657.1 | -

Genes: kbl, glyA, WP_009136657.1